One subsystem of Generated by homology with MetaCyc database (JunGeng/Microbiota-D3), a genome-scale metabolic model of Streptococcus gordonii str. Challis substr. CH1: 3 reactions and 4 genes.

reaction | equation | compartment | EC | gene rule | PMID
acetyl-CoA carboxyltransferase;acetyl-CoA carboxylase;acetyl-CoA carboxytransferase;acetyl/propionyl-coa carboxylase alpha chain;Biotin carboxylase;acetyl CoA carboxytransferase | acetyl-CoA + a [BCCP dimer]-N6-carboxybiotinyl-L-lysine => malonyl-CoA + a [BCCP dimer]-N6-biotinyl-L-lysine | system | 2.1.3.15 | WP_012130742.1 or WP_012130743.1 | -
malonyl CoA-acyl carrier protein transacylase;[acyl-carrier-protein] S-malonyltransferase;[acp] S-malonyltransferase;malonyl-CoA:ACP transacylase;[acyl-carrier protein] S-malonyltransferase;malonyl CoA-acyl carrier protein transacylase, mitochondrial;malonyl-CoA:[acyl-carrier protein] S-malonyltransferase | Acyl carrier protein + malonyl-CoA => CoA + Malonyl-acyl-carrierprotein- | system | 2.3.1.86, 2.3.1.85, 2.3.1.39 | WP_012130747.1 | -
acetoacyl-[acp] synthase;beta-ketoacyl-ACP synthase;beta-ketoacyl-[acp] synthase;beta-ketoacyl-[acyl-carrier-protein] synthase | acetyl-CoA + Malonyl-acyl-carrierprotein- + H+ => Acetoacetyl-ACP + CO2 + CoA | system | 2.3.1.180 | WP_012130751.1 | -

Subsystem: fatty acid biosynthesis initiation I